One subsystem of AGORA2 Streptococcus agalactiae A909, a genome-scale metabolic model of Streptococcus agalactiae A909, version 2.01: 16 reactions and 3 genes.

- chorismate -> 4-hydroxybenzoate + Pyruvate in the cytosol. Chorismate pyruvate lyase (EC 4.1.3.40), no gene assigned.
- 4-hydroxybenzoate + all-trans-Octaprenyl diphosphate -> 3-Octaprenyl-4-hydroxybenzoate + Diphosphate in the cytosol. Hydroxybenzoate octaprenyltransferase (EC 2.5.1.39), no gene assigned.
- 3-Octaprenyl-4-hydroxybenzoate + proton -> 2-Octaprenylphenol + Carbon dioxide in the cytosol. Octaprenyl-hydroxybenzoate decarboxylase (EC 4.1.1.-), no gene assigned.
- 2-Octaprenylphenol + 2 ATP + 3 Water + Nicotinamide adenine dinucleotide -> 2-Octaprenyl-6-hydroxyphenol + 2 ADP + 3 proton + Nicotinamide adenine dinucleotide - reduced + 2 hydrogenphosphate in the cytosol. 2-Octaprenylphenol hydroxylase (anaerobic), no gene assigned.
- 2-Octaprenyl-6-hydroxyphenol + S-Adenosyl-L-methionine -> 2-Octaprenyl-6-methoxyphenol + S-Adenosyl-L-homocysteine + proton in the cytosol. 2-octaprenyl-6-hydroxyphenol methylase (EC 2.1.1.222, 2.1.1.64), no gene assigned.
- 2-Octaprenyl-6-methoxyphenol + 2 ATP + 3 Water + Nicotinamide adenine dinucleotide -> 2-Octaprenyl-6-methoxy-1,4-benzoquinol + 2 ADP + 3 proton + Nicotinamide adenine dinucleotide - reduced + 2 hydrogenphosphate in the cytosol. 2-octaprenyl-6-methoxyphenol hydroxylase (anaerobic) (EC 1.14.13.-), no gene assigned.
- 2-Octaprenyl-6-methoxy-1,4-benzoquinol + S-Adenosyl-L-methionine -> 2-Octaprenyl-3-methyl-6-methoxy- 1,4-benzoquinol + S-Adenosyl-L-homocysteine + proton in the cytosol. 2-Octaprenyl-6-methoxy-benzoquinol methylase (EC 2.1.1.201), no gene assigned.
- 2-Octaprenyl-3-methyl-6-methoxy- 1,4-benzoquinol + 2 ATP + 3 Water + Nicotinamide adenine dinucleotide -> 2-Octaprenyl-3-methyl-5-hydroxy-6-methoxy-1,4-benzoquinol + 2 ADP + 3 proton + Nicotinamide adenine dinucleotide - reduced + 2 hydrogenphosphate in the cytosol. 2-Octaprenyl-3-methyl-6-methoxy-1,4-benzoquinol hydroxylase (anaerobic) (EC 1.14.13.-), no gene assigned.
- 2-Octaprenyl-3-methyl-5-hydroxy-6-methoxy-1,4-benzoquinol + S-Adenosyl-L-methionine -> S-Adenosyl-L-homocysteine + proton + Ubiquinol-8 in the cytosol. 3-Dimethylubiquinonol 3-methyltransferase (EC 2.1.1.64), no gene assigned.
- 2-Demethylmenaquinone 8 + S-Adenosyl-L-methionine <-> S-Adenosyl-L-homocysteine + proton + Menaquinone 8 in the cytosol. S-adenosylmethione:2-demthylmenaquinone methyltransferase (menaquinone 8), encoded by 205921.4.442.peg or 205921.4.444.peg.
- 2-Oxoglutarate + proton + Isochorismate <-> 2-Succinyl-6-hydroxy-2,4-cyclohexadiene-1-carboxylate + Carbon dioxide + Pyruvate in the cytosol. 2 succinyl 6 hydroxy 2 4 cyclohexadiene 1 carboxylate synthase (EC 4.2.99.20, 2.2.1.9), no gene assigned.
- 2-Succinyl-6-hydroxy-2,4-cyclohexadiene-1-carboxylate -> Water + o-Succinylbenzoate in the cytosol. O-succinylbenzoate-CoA synthase (EC 4.2.1.-), no gene assigned.
- ATP + Coenzyme A + o-Succinylbenzoate -> AMP + Diphosphate + O-Succinylbenzoyl-CoA in the cytosol. o-succinylbenzoate-CoA ligase (EC 6.2.1.26), no gene assigned.
- O-Succinylbenzoyl-CoA -> Coenzyme A + 1,4-Dihydroxy-2-naphthoate in the cytosol. naphthoate synthase (EC 4.1.3.36), no gene assigned.
- 1,4-Dihydroxy-2-naphthoate + all-trans-Octaprenyl diphosphate -> 2-Demethylmenaquinone 8 + Carbon dioxide + proton + Diphosphate in the cytosol. 1,4-dihydroxy-2-naphthoate octaprenyltransferase, encoded by 205921.4.1718.peg.
- chorismate -> Isochorismate in the cytosol. Isochorismate Synthase, no gene assigned.

Genes: 205921.4.442.peg, 205921.4.444.peg, 205921.4.1718.peg

Subsystem: Ubiquinone and other terpenoid-quinone biosynthesis